1648923.37 (emmamglass/ProbioticsAndWomensHealth): Toluene degradation
Organism: Bacillus paralicheniformis
4 reactions and 4 genes.
The model file names no subsystems; reactions are grouped by the subsystem or pathway that their identifiers have in BiGG, VMH, KEGG or MetaCyc, so a group may be only a fragment of its pathway.
Gene identifiers with a prefix, such as mma:MM_2426, appear to be sequence matches in KEGG and can belong to other species.

- 2-Chloro-5-methyl-cis-dienelactone + H2O ⇌ 2-Chloro-5-methylmaleylacetate + H+ in the cytosol. Dienelactone Hydrolase (EC 3.1.1.45), encoded by mma:MM_2426 or hmi:soil367_17580 or pbor:BSF38_02461.
- 3-Chloro-2-methylmaleylacetate + H+ → 3-Chloro-2-methyldienelactone + H2O in the cytosol. Dienelactone Hydrolase (EC 3.1.1.45), encoded by mma:MM_2426 or hmi:soil367_17580 or pbor:BSF38_02461.
- 4-Methylmuconolactone → H+ + 3-Methyl-cis,cis-muconate in the cytosol. 4-Methylmuconolactone lyase (decyclizing) (EC 5.5.1.1, 5.5.1.7), encoded by svc:STVA_06510.
- 3-Methyl-cis,cis-muconate + H+ ⇌ 3-Methylmuconolactone in the cytosol. muconate cycloisomerase (EC 5.5.1.1), encoded by svc:STVA_06510.

Genes: mma:MM_2426, hmi:soil367_17580, pbor:BSF38_02461, svc:STVA_06510